AGORA2 Streptococcus pneumoniae GA40028: Glutathione metabolism
Organism: Streptococcus pneumoniae GA40028
5 reactions and 3 genes.

- L-cysteinylglycine + H2O -> L-cysteine + Glycine in the cytosol. Alanyl Aminopeptidase (Cys-Gly) (EC 3.4.11.1, 3.4.11.2, 3.4.11.23, 3.4.13.-, 3.4.13.18), encoded by CN80_RS08850 or CN80_RS04435.
- ATP + L-cysteine + L-glutamate -> ADP + gamma-L-Glutamyl-L-cysteine + H+ + phosphate in the cytosol. Gamma-Glutamylcysteine Synthetase (EC 6.3.2.2), no gene assigned.
- ATP + gamma-L-Glutamyl-L-cysteine + Glycine -> ADP + Reduced glutathione + H+ + phosphate in the cytosol. Glutathione Synthetase (EC 6.3.2.3), no gene assigned.
- 2 Reduced glutathione + NADP+ <-> Oxidized glutathione + H+ + NADPH in the cytosol. glutathione disulfide reductase (EC 1.8.1.7), encoded by CN80_RS06850.
- L-cysteinylglycine + L-glutamate -> Reduced glutathione + H2O in the cytosol. Gamma-glutamyltransferase (EC 2.3.2.2), no gene assigned.